A KEGG organism pathway
Organism: Paenibacillus sp. RUD330 (Prokaryotes > Bacteria > Bacilli > Paenibacillus)
The steps and any description are KEGG's general ones. This genome's genes are matched to them by orthology.
Only part of this genome's gene assignments is listed here.

Genes
icd (CIC07_09865): isocitrate dehydrogenase [K00031; EC 1.1.1.42]

This pathway is Peroxisome - Paenibacillus sp. RUD330.
KEGG pathway prud04146
Class: Cellular Processes > Transport and catabolism

Peroxisomes are essential organelles that play a key role in redox signalling and lipid homeostasis. They contribute to many crucial metabolic processes such as fatty acid oxidation, biosynthesis of ether lipids and free radical detoxification. The biogenesis of peroxisomes starts with the early peroxins PEX3, PEX16 and PEX19 and proceeds via several steps. The import of membrane proteins into peroxisomes needs PEX19 for recognition, targeting and insertion via docking at PEX3. Matrix proteins in the cytosol are recognized by peroxisomal targeting signals (PTS) and transported to the docking complex at the peroxisomal membrane. Peroxisomes' deficiencies lead to severe and often fatal inherited peroxisomal disorders (PD). PDs are usually classified in two groups. The first group is disorders of peroxisome biogenesis which include Zellweger syndrome, and the second group is single peroxisomal enzyme deficiencies.
